L-lysine biosynthesis V in an organism or community that the file does not name
Subsystem of GCA_001077535.2 (dienerlab/2026_strain_course), a genome-scale metabolic model of an organism or community that the file does not name. It holds 9 reactions and 7 genes.

- H+ + CoA + Homocitrate <-> H2O + 2-Oxoglutarate + Acetyl-CoA in the cytosol. acetyl-CoA:2-oxoglutarate C-acetyltransferase (thioester-hydrolysing, carboxymethyl forming) (EC 2.3.3.14), encoded by CP011968_1_878. MetaNetX MNXR106445.
- 2-Oxoglutarate + L-2-Aminoadipate <-> L-Glutamate + 2-Oxoadipate in the cytosol. L-2-Aminoadipate:2-oxoglutarate aminotransferase (EC 2.6.1.39), encoded by CP011968_1_116 or CP011968_1_2102 or CP011968_1_2379 or CP011968_1_3593. KEGG R01939; MetaNetX MNXR95160.
- L-Glutamate + C-terminal-L-glutamyl-gamma-L-alpha-aminoadipate semialdehyde(2-) <-> 2-Oxoglutarate + C-terminal-gamma-L-glutamyl-L-lysine group in the cytosol. LysW-gamma-L-lysine:2-oxoglutarate 6-aminotransferase (EC 2.6.1.118), encoded by CP011968_1_1970.
- NAD + Isocitrate -> CO2 + NADH + 2-Oxoglutarate in the cytosol. Isocitrate:NAD+ oxidoreductase (decarboxylating) (EC 1.1.1.87, 1.1.1.286), encoded by CP011968_1_880. KEGG R00709; MetaNetX MNXR100782.
- NAD + Homoisocitrate -> CO2 + NADH + 2-Oxoadipate in the cytosol. (1R,2S)-1-hydroxybutane-1,2,4-tricarboxylate:NAD+ oxidoreductase (decarboxylating) (EC 1.1.1.87, 1.1.1.286), encoded by CP011968_1_880. KEGG R01934; MetaNetX MNXR107239.
- NAD + Homoisocitrate <-> H+ + NADH + Oxaloglutarate in the cytosol. (1R,2S)-1-hydroxybutane-1,2,4-tricarboxylate:NAD+ oxidoreductase (decarboxylating) (EC 1.1.1.87, 1.1.1.286), encoded by CP011968_1_880. KEGG R04862; MetaNetX MNXR100637.
- H+ + Oxaloglutarate -> CO2 + 2-Oxoadipate in the cytosol. (1R,2S)-1-hydroxybutane-1,2,4-tricarboxylate:NAD+ oxidoreductase (decarboxylating) (EC 1.1.1.87, 1.1.1.286), encoded by CP011968_1_880. KEGG R01936; MetaNetX MNXR102234.
- NAD + D-threo-Isocitric acid -> CO2 + NADH + 2-Oxoglutarate in the cytosol. Isocitrate:NAD+ oxidoreductase (decarboxylating) (EC 1.1.1.87, 1.1.1.286), encoded by CP011968_1_880.
- NAD + D-erythro-Isocitric acid -> CO2 + NADH + 2-Oxoglutarate in the cytosol. Isocitrate:NAD+ oxidoreductase (decarboxylating) (EC 1.1.1.87, 1.1.1.286), encoded by CP011968_1_880.

Genes: CP011968_1_878, CP011968_1_880, CP011968_1_116, CP011968_1_2102, CP011968_1_2379, CP011968_1_3593, CP011968_1_1970